One subsystem of Path2Models BMID000000142663, a genome-scale metabolic model of Glaciecola psychrophila 170: 29 reactions and 19 genes.
The model assigns no subsystems; reactions are grouped by the KEGG pathway of their KEGG reaction, so a group may be only a fragment of its pathway. Arrows are two-way because the pipeline did not curate directions.

1. R07764, EC 4.2.1.134
   H2O + (2E)-Octadecenoyl-[acp] ⇌ 3-Hydroxyoctadecanoyl-[acp]  (intracellular)
   Genes: C427_4092

2. R07763, EC 1.1.1.100
   H(+) + 3-Oxostearoyl-[acp] + NADPH ⇌ 3-Hydroxyoctadecanoyl-[acp] + NADP(+)  (intracellular)
   Genes: C427_0610 or C427_2806 or C427_3684 or C427_3961 or C427_4623

3. (3R)-3-Hydroxypalmitoyl-[acyl-carrier-protein]:NADP+ oxidoreductase, EC 1.1.1.100, 2.3.1.85, 2.3.1.86
   H(+) + 3-oxopalmitoyl-[acyl-carrier protein] + NADPH ⇌ (3R)-3-Hydroxypalmitoyl-[acyl-carrier protein] + NADP(+)  (intracellular)
   Genes: C427_0610 or C427_2806 or C427_3684 or C427_3961 or C427_4623

4. (3R)-3-Hydroxypalmitoyl-[acyl-carrier-protein] hydro-lyase, EC 2.3.1.85, 2.3.1.86, 4.2.1.59, 4.2.1.61
   H2O + trans-Hexadec-2-enoyl-[acp] ⇌ (3R)-3-Hydroxypalmitoyl-[acyl-carrier protein]  (intracellular)
   Genes: C427_2916 or C427_4092

5. (3R)-3-Hydroxytetradecanoyl-[acyl-carrier-protein]:NADP+ oxidoreductase, EC 1.1.1.100, 2.3.1.85, 2.3.1.86
   H(+) + 3-Oxotetradecanoyl-[acp] + NADPH ⇌ (3R)-3-Hydroxytetradecanoyl-[acyl-carrier protein] + NADP(+)  (intracellular)
   Genes: C427_0610 or C427_2806 or C427_3684 or C427_3961 or C427_4623

6. (3R)-3-Hydroxypalmitoyl-[acyl-carrier-protein] hydro-lyase, EC 2.3.1.85, 2.3.1.86, 4.2.1.59, 4.2.1.61
   H2O + trans-Tetradec-2-enoyl-[acp] ⇌ (3R)-3-Hydroxytetradecanoyl-[acyl-carrier protein]  (intracellular)
   Genes: C427_2916 or C427_4092

7. (3R)-3-Hydroxydodecanoyl-[acyl-carrier-protein]:NADP+ oxidoreductase, EC 1.1.1.100, 2.3.1.85, 2.3.1.86
   H(+) + 3-Oxododecanoyl-[acp] + NADPH ⇌ (R)-3-Hydroxydodecanoyl-[acp] + NADP(+)  (intracellular)
   Genes: C427_0610 or C427_2806 or C427_3684 or C427_3961 or C427_4623

8. (3R)-3-Hydroxybutanoyl-[acyl-carrier-protein] hydro-lyase, EC 2.3.1.85, 2.3.1.86, 4.2.1.58, 4.2.1.59, 4.2.1.60, 4.2.1.61
   H2O + trans-Dodec-2-enoyl-[acp] ⇌ (R)-3-Hydroxydodecanoyl-[acp]  (intracellular)
   Genes: C427_2916 or C427_4092

9. (3R)-3-Hydroxydecanoyl-[acyl-carrier-protein]:NADP+ oxidoreductase, EC 1.1.1.100, 2.3.1.85, 2.3.1.86
   H(+) + 3-Oxodecanoyl-[acp] + NADPH ⇌ (3R)-3-Hydroxydecanoyl-[acyl-carrier protein] + NADP(+)  (intracellular)
   Genes: C427_0610 or C427_2806 or C427_3684 or C427_3961 or C427_4623

10. (3R)-3-Hydroxybutanoyl-[acyl-carrier-protein] hydro-lyase, EC 2.3.1.85, 2.3.1.86, 4.2.1.58, 4.2.1.59, 4.2.1.60, 4.2.1.61
   H2O + trans-Dec-2-enoyl-[acp] ⇌ (3R)-3-Hydroxydecanoyl-[acyl-carrier protein]  (intracellular)
   Genes: C427_2916 or C427_4092

11. (3R)-3-Hydroxyoctanoyl-[acyl-carrier-protein]:NADP+ oxidoreductase, EC 1.1.1.100, 2.3.1.85, 2.3.1.86
   H(+) + 3-Oxooctanoyl-[acp] + NADPH ⇌ (3R)-3-Hydroxyoctanoyl-[acyl-carrier protein] + NADP(+)  (intracellular)
   Genes: C427_0610 or C427_2806 or C427_3684 or C427_3961 or C427_4623

12. (3R)-3-Hydroxybutanoyl-[acyl-carrier-protein] hydro-lyase, EC 2.3.1.85, 2.3.1.86, 4.2.1.58, 4.2.1.59, 4.2.1.61
   H2O + trans-Oct-2-enoyl-[acp] ⇌ (3R)-3-Hydroxyoctanoyl-[acyl-carrier protein]  (intracellular)
   Genes: C427_2916 or C427_4092

13. (3R)-3-Hydroxyhexanoyl-[acyl-carrier-protein]:NADP+ oxidoreductase, EC 1.1.1.100, 2.3.1.85, 2.3.1.86
   H(+) + 3-Oxohexanoyl-[acp] + NADPH ⇌ (R)-3-Hydroxyhexanoyl-[acp] + NADP(+)  (intracellular)
   Genes: C427_0610 or C427_2806 or C427_3684 or C427_3961 or C427_4623

14. (3R)-3-Hydroxybutanoyl-[acyl-carrier-protein] hydro-lyase, EC 2.3.1.85, 2.3.1.86, 4.2.1.58, 4.2.1.59
   H2O + trans-Hex-2-enoyl-[acp] ⇌ (R)-3-Hydroxyhexanoyl-[acp]  (intracellular)
   Genes: C427_2916 or C427_4092

15. (3R)-3-Hydroxybutanoyl-[acyl-carrier protein]:NADP+ oxidoreductase, EC 1.1.1.100, 2.3.1.85, 2.3.1.86
   H(+) + acetoacetyl-[acyl-carrier protein] + NADPH ⇌ NADP(+) + (3R)-3-Hydroxybutanoyl-[acyl-carrier protein]  (intracellular)
   Genes: C427_0610 or C427_2806 or C427_3684 or C427_3961 or C427_4623

16. (3R)-3-Hydroxybutanoyl-[acyl-carrier-protein] hydro-lyase, EC 4.2.1.58, 4.2.1.59
   H2O + But-2-enoyl-[acyl-carrier protein] ⇌ (3R)-3-Hydroxybutanoyl-[acyl-carrier protein]  (intracellular)
   Genes: C427_2916 or C427_4092

17. acetyl-CoA:[acyl-carrier-protein] S-acetyltransferase, EC 2.3.1.179, 2.3.1.180, 2.3.1.38, 2.3.1.41, 2.3.1.85, 2.3.1.86
   CoA + acetyl-[acyl-carrier protein] ⇌ acetyl-CoA(4-) + holo-[acyl-carrier protein]  (intracellular)
   Genes: C427_2804

18. R07762, EC 2.3.1.179, 2.3.1.199, 2.3.1.41
   CO(2) + 3-Oxostearoyl-[acp] + holo-[acyl-carrier protein] ⇌ carboxyacetyl-[acyl-carrier protein] + palmitoyl-[acyl-carrier protein]  (intracellular)
   Genes: C427_2808 or C427_1386

19. Acyl-[acyl-carrier-protein]:malonyl-[acyl-carrier-protein] C-acyltransferase (decarboxylating), EC 2.3.1.179, 2.3.1.180, 2.3.1.41, 2.3.1.85, 2.3.1.86
   acetyl-[acyl-carrier protein] + carboxyacetyl-[acyl-carrier protein] ⇌ acetoacetyl-[acyl-carrier protein] + CO(2) + holo-[acyl-carrier protein]  (intracellular)
   Genes: C427_2804 or C427_1386 or C427_2808

20. Tetradecanoyl-[acyl-carrier protein]:malonyl-[acyl-carrier-protein] C-acyltransferase (decarboxylating), EC 2.3.1.179, 2.3.1.180, 2.3.1.41, 2.3.1.85, 2.3.1.86
   CO(2) + 3-oxopalmitoyl-[acyl-carrier protein] + holo-[acyl-carrier protein] ⇌ carboxyacetyl-[acyl-carrier protein] + myristoyl-[acyl-carrier protein]  (intracellular)
   Genes: C427_2808 or C427_1386

21. dodecanoyl-[acyl-carrier-protein]:malonyl-[acyl-carrier-protein] C-acyltransferase (decarboxylating), EC 2.3.1.179, 2.3.1.180, 2.3.1.41, 2.3.1.85, 2.3.1.86
   CO(2) + 3-Oxotetradecanoyl-[acp] + holo-[acyl-carrier protein] ⇌ carboxyacetyl-[acyl-carrier protein] + a dodecanoyl-[acp]  (intracellular)
   Genes: C427_2808 or C427_1386

22. Decanoyl-[acyl-carrier protein]:malonyl-[acyl-carrier-protein] C-acyltransferase (decarboxylating), EC 2.3.1.179, 2.3.1.180, 2.3.1.41, 2.3.1.85, 2.3.1.86
   CO(2) + 3-Oxododecanoyl-[acp] + holo-[acyl-carrier protein] ⇌ decanoyl-[acyl-carrier protein] + carboxyacetyl-[acyl-carrier protein]  (intracellular)
   Genes: C427_2808 or C427_1386

23. Octanoyl-[acyl-carrier protein]:malonyl-[acyl-carrier-protein] C-acyltransferase (decarboxylating), EC 2.3.1.179, 2.3.1.180, 2.3.1.41, 2.3.1.85, 2.3.1.86
   CO(2) + 3-Oxodecanoyl-[acp] + holo-[acyl-carrier protein] ⇌ carboxyacetyl-[acyl-carrier protein] + octanoyl-[acyl-carrier protein]  (intracellular)
   Genes: C427_2808 or C427_1386

24. hexanoyl-[acyl-carrier protein]:malonyl-[acyl-carrier-protein] C-acyltransferase (decarboxylating), EC 2.3.1.179, 2.3.1.180, 2.3.1.41, 2.3.1.85, 2.3.1.86
   CO(2) + 3-Oxooctanoyl-[acp] + holo-[acyl-carrier protein] ⇌ carboxyacetyl-[acyl-carrier protein] + Hexanoyl-[acp]  (intracellular)
   Genes: C427_2808 or C427_1386

25. butyryl-[acyl-carrier protein]:malonyl-[acyl-carrier-protein] C-acyltransferase (decarboxylating), EC 2.3.1.179, 2.3.1.180, 2.3.1.41, 2.3.1.85, 2.3.1.86
   CO(2) + 3-Oxohexanoyl-[acp] + holo-[acyl-carrier protein] ⇌ carboxyacetyl-[acyl-carrier protein] + Butyryl-[acp]  (intracellular)
   Genes: C427_2808 or C427_1386

26. Malonyl-CoA:[acyl-carrier-protein] S-malonyltransferase, EC 2.3.1.0, 2.3.1.39, 2.3.1.85, 2.3.1.86
   CoA + carboxyacetyl-[acyl-carrier protein] ⇌ malonyl-CoA(5-) + holo-[acyl-carrier protein]  (intracellular)
   Genes: C427_2805

27. Acetyl-CoA:carbon-dioxide ligase (ADP-forming), EC 6.4.1.2
   H(+) + malonyl-CoA(5-) + ADP + phosphate ⇌ acetyl-CoA(4-) + ATP + bicarbonate  (intracellular)
   Genes: C427_0152 or C427_0153 or C427_3335 or C427_4087

28. Palmitate:CoA ligase (AMP-forming), EC 6.2.1.12, 6.2.1.3
   diphosphate(3-) + AMP + palmitoyl-CoA ⇌ palmitate + CoA + ATP  (intracellular)
   Genes: C427_2742 or C427_3142 or C427_3507

29. Acyl-[acyl-carrier-protein],hydrogen-donor:oxygen oxidoreductase, EC 1.14.19.2
   Oleoyl-[acyl-carrier protein] + 2 H2O + an oxidized electron acceptor ⇌ Octadecanoyl-[acyl-carrier protein] + AH2 + dioxygen  (intracellular)
   Genes: C427_5203

Genes: C427_4092, C427_2808, C427_1386, C427_0610, C427_2806, C427_3684, C427_3961, C427_4623, C427_2804, C427_2916, C427_2805, C427_2742, C427_3142, C427_3507, C427_0152, C427_0153, C427_3335, C427_4087, C427_5203

Subsystem: Fatty acid biosynthesis